A KEGG organism pathway
Organism: Hymenobacter sp. NBH84
The steps and any description are KEGG's general ones. This genome's genes are matched to them by orthology.
Only part of this genome's gene assignments is listed here.

[Reactions]
  Enzyme N6-(dihydrolipoyl)lysine <=> Enzyme N6-(lipoyl)lysine. Enzyme N6-(dihydrolipoyl)lysine + NAD+ <=> Enzyme N6-(lipoyl)lysine + NADH + H+ (R07618, EC 1.8.1.4). Catalysed by dihydrolipoyl dehydrogenase: lpdA (F1C16_11855), lpdA (F1C16_17050), lpdA (F1C16_21015).
  Succinyl-CoA <=> Succinate. ATP + Succinate + CoA <=> ADP + Orthophosphate + Succinyl-CoA (R00405, EC 6.2.1.5). Catalysed by succinyl-CoA synthetase alpha subunit: sucD (F1C16_01285); succinyl-CoA synthetase beta subunit: sucC (F1C16_03100).
  Fumarate <=> (S)-Malate. (S)-Malate <=> Fumarate + H2O (R01082, EC 4.2.1.2). Catalysed by fumarate hydratase, class II: fumC (F1C16_16960).

This pathway is Citrate cycle (TCA cycle) - Hymenobacter sp. NBH84.
KEGG pathway hyme00020
Class: Metabolism > Carbohydrate metabolism
